One subsystem of SRR9220161.asm1 (Gibbons-Lab/2021_microbiome_course_data), a genome-scale metabolic model of an organism or community that the file does not name: 3 reactions and 3 genes.
The model file names no subsystems; reactions are grouped by the subsystem or pathway that their identifiers have in BiGG, VMH, KEGG or MetaCyc, so a group may be only a fragment of its pathway.

- D-Glucose 6-phosphate -> 1D-myo-Inositol 1-phosphate in the cytosol. Myo Inositol 1 phosphate synthase (EC 5.5.1.4), encoded by k141_164_3.
- D-Glucose 6-phosphate <-> 1D-myo-Inositol 3-phosphate in the cytosol. 1D-myo-inositol-3-phosphate lyase (isomerizing) (EC 5.5.1.4), no gene assigned.
- H2O + 1D-myo-Inositol 3-phosphate -> Myo-Inositol + Phosphate in the cytosol. 1D-myo-Inositol 3-phosphate phosphohydrolase (EC 3.1.3.25), encoded by k141_26_18 or k141_275_12.

Subsystem: Inositol phosphate metabolism